Reactions with no subsystem in Bilophila wadsworthia (metagenomic species pangenome msp_0110) (part 2 of 3)
Subsystem of Gut microbiome atlas model msp_0110, a genome-scale metabolic model of Bilophila wadsworthia (metagenomic species pangenome msp_0110). It holds 608 reactions.

reaction | equation | compartment | EC | gene rule | PMID
acyl-[acyl-carrier-protein] synthetase  (n-C18:1) | ATP + H+ + ACP + octadecenoate => PPi + AMP + Octadecenoyl-ACP | cytosol | 6.2.1.20 | - | -
1-octadec-7-enoyl-sn-glycerol 3-phosphate O-acyltransferase (n-C18:1) | Octadecenoyl-ACP + 1-octadec-11-enoyl-sn-glycerol 3-phosphate <=> ACP + 1,2-dioctadec-11-enoyl-sn-glycerol 3-phosphate | cytosol | 2.3.1.51 | - | -
acyl-[acyl-carrier-protein] synthetase  (n-C12:0) | ATP + H+ + ddca + ACP <=> PPi + AMP + Dodecanoyl-ACP | cytosol | 6.2.1.20 | - | -
1-tetradecanoyl-sn-glycerol 3-phosphate O-acyltransferase (n-C12:0) | Dodecanoyl-ACP + 1-dodecanoyl-sn-glycerol 3-phosphate => ACP + 1,2-didodecanoyl-sn-glycerol 3-phosphate | cytosol | 2.3.1.51 | - | -
acyl-[acyl-carrier-protein] synthetase  (n-C8:0) | ATP + H+ + octanoate + ACP <=> PPi + AMP + Octanoyl-ACP | cytosol | 6.2.1.20 | - | -
glycerol-3-phosphate acyltransferase (C14:1) | Glycerol-3-phosphate + Tetradecenoyl-ACP <=> ACP + 1-tetradec-7-enoyl-sn-glycerol 3-phosphate | cytosol | 2.3.1.15 | - | -
glycerol-3-phosphate acyltransferase (C18:1) | Glycerol-3-phosphate + Octadecenoyl-ACP <=> ACP + 1-octadec-11-enoyl-sn-glycerol 3-phosphate | cytosol | 2.3.1.15 | - | -
3-Hydroxyacyl ACP:CoA Transacylase | CoA + D-3-Hydroxyhexanoyl-[acp] <=> ACP + (R)-Hydroxyhexanoyl-CoA | cytosol | - | - | -
(3R)-3-Hydroxyacyl-CoA:NADP+ oxidoreductase | NADPH + H+ + 3-Oxohexanoyl-CoA <=> NADP + (R)-Hydroxyhexanoyl-CoA | cytosol | 1.1.1.36 | - | -
Lysophospholipase L1 (2-acylglycerophosphotidate, n-C18:1) (periplasm) | H2O + 1-octadec-11-enoyl-sn-glycerol 3-phosphate => H+ + Glycerol-3-phosphate + octadecenoate | cytosol | 3.1.1.5 | - | -
glycerol-3-phosphate acyltransferase (C16:0) | Glycerol-3-phosphate + Palmitoyl-ACP => ACP + 1-hexadecanoyl-sn-glycerol 3-phosphate | cytosol | 2.3.1.15 | - | -
Lysophospholipase L1 (2-acylglycerophosphotidate, n-C16:0) (periplasm) | H2O + 1-hexadecanoyl-sn-glycerol 3-phosphate => H+ + Glycerol-3-phosphate + Palmitate | cytosol | 3.1.1.5 | - | -
glycerol-3-phosphate acyltransferase (C16:1) | Glycerol-3-phosphate + Hexadecenoyl-ACP => ACP + 1-hexadec-9-enoyl-sn-glycerol 3-phosphate | cytosol | 2.3.1.15 | - | -
Lysophospholipase L1 (2-acylglycerophosphotidate, n-C16:1) (periplasm) | H2O + 1-hexadec-9-enoyl-sn-glycerol 3-phosphate => H+ + Glycerol-3-phosphate + hexadecenoate | cytosol | 3.1.1.5 | - | -
glycerol-3-phosphate acyltransferase (C18:0) | Glycerol-3-phosphate + Octadecanoyl-ACP => ACP + 1-octadecanoyl-sn-glycerol 3-phosphate | cytosol | 2.3.1.15 | - | -
1-octadecanoyl-sn-glycerol 3-phosphate O-acyltransferase (n-C18:0) | Octadecanoyl-ACP + 1-octadecanoyl-sn-glycerol 3-phosphate => ACP + 1,2-dioctadecanoyl-sn-glycerol 3-phosphate | cytosol | 2.3.1.51 | - | -
Phosphatidate phosphatase (n-C18:0) | H2O + 1,2-dioctadecanoyl-sn-glycerol 3-phosphate => Phosphate + H+ + 1,2-Diacyl-sn-glycerol dioctadecanoyl | cytosol | 3.1.3.4 | - | -
diacylglycerol kinase (n-C18:0) | ATP + 1,2-Diacyl-sn-glycerol dioctadecanoyl => ADP + 1,2-dioctadecanoyl-sn-glycerol 3-phosphate | cytosol | 2.7.1.107 | - | -
Lysophospholipase L1 (2-acylglycerophosphotidate, n-C18:0) (periplasm) | H2O + 1-octadecanoyl-sn-glycerol 3-phosphate => H+ + Glycerol-3-phosphate + ocdca | cytosol | 3.1.1.5 | - | -
palmitoyl-glycerol-3-phosphate O-acyltransferase | Glycerol-3-phosphate + Palmitoyl-CoA => CoA + 1-hexadecanoyl-sn-glycerol 3-phosphate | cytosol | 2.3.1.15 | - | -
palmitoyl-1-acylglycerol-3-phosphate O-acyltransferase | Palmitoyl-CoA + 1-hexadecanoyl-sn-glycerol 3-phosphate => CoA + 1,2-dihexadecanoyl-sn-glycerol 3-phosphate | cytosol | 2.3.1.51 | - | -
Phosphatidate phosphatase (n-C16:0) | H2O + 1,2-dihexadecanoyl-sn-glycerol 3-phosphate => Phosphate + H+ + 1,2-Diacyl-sn-glycerol dihexadecanoyl | cytosol | 3.1.3.4 | - | -
diacylglycerol kinase (n-C16:0) | ATP + 1,2-Diacyl-sn-glycerol dihexadecanoyl => ADP + 1,2-dihexadecanoyl-sn-glycerol 3-phosphate | cytosol | 2.7.1.107 | - | -
isoheptadecanoyl-glycerol-3-phosphate O-acyltransferase | Glycerol-3-phosphate + fa11coa => CoA + 1-isoheptadecanoyl-sn-glycerol 3-phosphate | cytosol | 2.3.1.15 | - | -
isoheptadecanoyl-1-acylglycerol-3-phosphate O-acyltransferase | fa11coa + 1-isoheptadecanoyl-sn-glycerol 3-phosphate => CoA + 1,2-diisoheptadecanoyl-sn-glycerol 3-phosphate | cytosol | 2.3.1.51 | - | -
isoheptadecanoyl-phosphatidic acid phosphatase | H2O + 1,2-diisoheptadecanoyl-sn-glycerol 3-phosphate => Phosphate + H+ + 1,2-Diisoheptadecanoyl-sn-glycerol | cytosol | 3.1.3.4 | - | -
isoheptadecanoyl-Diacylglycerol kinase | ATP + 1,2-Diisoheptadecanoyl-sn-glycerol => ADP + 1,2-diisoheptadecanoyl-sn-glycerol 3-phosphate | cytosol | 2.7.1.107 | - | -
anteisoheptadecanoyl-glycerol-3-phosphate O-acyltransferase | Glycerol-3-phosphate + fa12coa => CoA + 1-anteisoheptadecanoyl-sn-glycerol 3-phosphate | cytosol | 2.3.1.15 | - | -
anteisoheptadecanoyl-1-acylglycerol-3-phosphate O-acyltransferase | fa12coa + 1-anteisoheptadecanoyl-sn-glycerol 3-phosphate => CoA + 1,2-dianteisoheptadecanoyl-sn-glycerol 3-phosphate | cytosol | 2.3.1.51 | - | -
anteisoheptadecanoyl-phosphatidic acid phosphatase | H2O + 1,2-dianteisoheptadecanoyl-sn-glycerol 3-phosphate => Phosphate + H+ + 1,2-Dianteisoheptadecanoyl-sn-glycerol | cytosol | 3.1.3.4 | - | -
anteisoheptadecanoyl-Diacylglycerol kinase | ATP + 1,2-Dianteisoheptadecanoyl-sn-glycerol => ADP + 1,2-dianteisoheptadecanoyl-sn-glycerol 3-phosphate | cytosol | 2.7.1.107 | - | -
isotetradecanoyl-glycerol-3-phosphate O-acyltransferase | Glycerol-3-phosphate + fa1coa => CoA + 1-isotetradecanoyl-sn-glycerol 3-phosphate | cytosol | 2.3.1.15 | - | -
isotetradecanoyl-1-acylglycerol-3-phosphate O-acyltransferase | fa1coa + 1-isotetradecanoyl-sn-glycerol 3-phosphate => CoA + 1,2-diisotetradecanoyl-sn-glycerol 3-phosphate | cytosol | 2.3.1.51 | - | -
isotetradecanoyl-phosphatidic acid phosphatase | H2O + 1,2-diisotetradecanoyl-sn-glycerol 3-phosphate => Phosphate + H+ + 1,2-Diisotetradecanoyl-sn-glycerol | cytosol | 3.1.3.4 | - | -
isotetradecanoyl-Diacylglycerol kinase | ATP + 1,2-Diisotetradecanoyl-sn-glycerol => ADP + 1,2-diisotetradecanoyl-sn-glycerol 3-phosphate | cytosol | 2.7.1.107 | - | -
isopentadecanoyl-glycerol-3-phosphate O-acyltransferase | Glycerol-3-phosphate + fa3coa => CoA + 1-isopentadecanoyl-sn-glycerol 3-phosphate | cytosol | 2.3.1.15 | - | -
isopentadecanoyl-1-acylglycerol-3-phosphate O-acyltransferase | fa3coa + 1-isopentadecanoyl-sn-glycerol 3-phosphate => CoA + 1,2-diisopentadecanoyl-sn-glycerol 3-phosphate | cytosol | 2.3.1.51 | - | -
isopentadecanoyl-phosphatidic acid phosphatase | H2O + 1,2-diisopentadecanoyl-sn-glycerol 3-phosphate => Phosphate + H+ + 1,2-Diisopentadecanoyl-sn-glycerol | cytosol | 3.1.3.4 | - | -
isopentadecanoyl-Diacylglycerol kinase | ATP + 1,2-Diisopentadecanoyl-sn-glycerol => ADP + 1,2-diisopentadecanoyl-sn-glycerol 3-phosphate | cytosol | 2.7.1.107 | - | -
anteisopentadecanoyl-glycerol-3-phosphate O-acyltransferase | Glycerol-3-phosphate + fa4coa => CoA + 1-anteisopentadecanoyl-sn-glycerol 3-phosphate | cytosol | 2.3.1.15 | - | -
anteisopentadecanoyl-1-acylglycerol-3-phosphate O-acyltransferase | fa4coa + 1-anteisopentadecanoyl-sn-glycerol 3-phosphate => CoA + 1,2-dianteisopentadecanoyl-sn-glycerol 3-phosphate | cytosol | 2.3.1.51 | - | -
anteisopentadecanoyl-phosphatidic acid phosphatase | H2O + 1,2-dianteisopentadecanoyl-sn-glycerol 3-phosphate => Phosphate + H+ + 1,2-Dianteisopentadecanoyl-sn-glycerol | cytosol | 3.1.3.4 | - | -
anteisopentadecanoyl-Diacylglycerol kinase | ATP + 1,2-Dianteisopentadecanoyl-sn-glycerol => ADP + 1,2-dianteisopentadecanoyl-sn-glycerol 3-phosphate | cytosol | 2.7.1.107 | - | -
isohexadecanoyl-glycerol-3-phosphate O-acyltransferase | Glycerol-3-phosphate + fa6coa => CoA + 1-isohexadecanoyl-sn-glycerol 3-phosphate | cytosol | 2.3.1.15 | - | -
isohexadecanoyl-1-acylglycerol-3-phosphate O-acyltransferase | fa6coa + 1-isohexadecanoyl-sn-glycerol 3-phosphate => CoA + 1,2-diisohexadecanoyl-sn-glycerol 3-phosphate | cytosol | 2.3.1.51 | - | -
isohexadecanoyl-phosphatidic acid phosphatase | H2O + 1,2-diisohexadecanoyl-sn-glycerol 3-phosphate => Phosphate + H+ + 1,2-Diisohexadecanoyl-sn-glycerol | cytosol | 3.1.3.4 | - | -
isohexadecanoyl-Diacylglycerol kinase | ATP + 1,2-Diisohexadecanoyl-sn-glycerol => ADP + 1,2-diisohexadecanoyl-sn-glycerol 3-phosphate | cytosol | 2.7.1.107 | - | -
2-acyl-glycerophospho-ethanolamine acyltransferase (n-C18:0) | ATP + H+ + ocdca + 2-Acyl-sn-glycero-3-phosphoethanolamine (n-C18:0) => PPi + AMP + phosphatidylethanolamine dioctadecanoyl | cytosol | 2.3.1.40 | - | -
2-acyl-glycerophospho-glycerol acyltransferase (n-C18:0) | ATP + H+ + ocdca + 2-Acyl-sn-glycero-3-phosphoglycerol octadecanoyl => PPi + AMP + Phosphatidylglycerol dioctadecanoyl | cytosol | 2.3.1.40 | - | -
fatty-acid-CoA ligase (octadecanoate transport via vectoral Co-A coupling) | ATP + CoA + H+ + ocdca => PPi + AMP + strcoa | cytosol | 6.2.1.3 | - | -
stearoyl-1-acylglycerol-3-phosphate O-acyltransferase | strcoa + 1-octadecanoyl-sn-glycerol 3-phosphate => CoA + 1,2-dioctadecanoyl-sn-glycerol 3-phosphate | cytosol | 2.3.1.51 | - | -
2-acyl-glycerophospho-ethanolamine acyltransferase (n-C16:1) | ATP + H+ + hexadecenoate + 2-Acyl-sn-glycero-3-phosphoethanolamine hexadec-9-enoyl => PPi + AMP + phosphatidylethanolamine dihexadec-9enoyl | cytosol | 2.3.1.40 | - | -
2-acyl-glycerophospho-glycerol acyltransferase (n-C16:1) | ATP + H+ + hexadecenoate + 2-Acyl-sn-glycero-3-phosphoglycerol hexadec-9-enoyl => PPi + AMP + Phosphatidylglycerol dihexadec-9-enoyl | cytosol | 2.3.1.40 | - | -
fatty-acid-CoA ligase (hexadecenoate transport via vectoral Co-A coupling) | ATP + CoA + H+ + hexadecenoate => PPi + AMP + Hexadecenoyl-CoA | cytosol | 6.2.1.3 | - | -
2-acyl-glycerophospho-ethanolamine acyltransferase (n-C16:0) | ATP + H+ + Palmitate + 2-Acyl-sn-glycero-3-phosphoethanolamine (n-C16:0) => PPi + AMP + phosphatidylethanolamine dihexadecanoyl | cytosol | 2.3.1.40 | - | -
2-acyl-glycerophospho-glycerol acyltransferase (n-C16:0) | ATP + H+ + Palmitate + 2-Acyl-sn-glycero-3-phosphoglycerol hexadecanoyl => PPi + AMP + Phosphatidylglycerol dihexadecanoyl | cytosol | 2.3.1.40 | - | -
2-acyl-glycerophospho-ethanolamine acyltransferase (n-C18:1) | ATP + H+ + octadecenoate + 2-Acyl-sn-glycero-3-phosphoethanolamine octadec-11-enoyl => PPi + AMP + phosphatidylethanolamine dioctadec-11-enoyl | cytosol | 2.3.1.40 | - | -
2-acyl-glycerophospho-glycerol acyltransferase (n-C18:1) | ATP + H+ + octadecenoate + 2-Acyl-sn-glycero-3-phosphoglycerol octadec-11-enoyl => PPi + AMP + Phosphatidylglycerol dioctadec-11-enoyl | cytosol | 2.3.1.40 | - | -
fatty-acid-CoA ligase (octadecenoate transport via vectoral Co-A coupling) | ATP + CoA + H+ + octadecenoate => PPi + AMP + Octadecenoyl-CoA | cytosol | 6.2.1.3 | - | -
Lysophospholipase L1 (2-acylglycerophosphotidate, n-C14:1) (periplasm) | H2O + 1-tetradec-7-enoyl-sn-glycerol 3-phosphate => H+ + Glycerol-3-phosphate + tetradecenoate | cytosol | 3.1.1.5 | - | -
2-acyl-glycerophospho-ethanolamine acyltransferase (n-C14:1) | ATP + H+ + tetradecenoate + 2-Acyl-sn-glycero-3-phosphoethanolamine tetradec-7-enoyl => PPi + AMP + phosphatidylethanolamine ditetradec-7-enoyl | cytosol | 2.3.1.40 | - | -
2-acyl-glycerophospho-glycerol acyltransferase (n-C14:1) | ATP + H+ + tetradecenoate + 2-Acyl-sn-glycero-3-phosphoglycerol tetradec-7-enoyl => PPi + AMP + Phosphatidylglycerol ditetradec-7-enoyl | cytosol | 2.3.1.40 | - | -
fatty-acid-CoA ligase (tetradecenoate transport via vectoral Co-A coupling) | ATP + CoA + H+ + tetradecenoate => PPi + AMP + Tetradecenoyl-CoA | cytosol | 6.2.1.3 | - | -
Phosphatidate phosphatase (n-C12:0) | H2O + 1,2-didodecanoyl-sn-glycerol 3-phosphate => Phosphate + H+ + 1,2-Diacyl-sn-glycerol didodecanoyl | cytosol | 3.1.3.4 | - | -
diacylglycerol kinase (n-C12:0) | ATP + 1,2-Diacyl-sn-glycerol didodecanoyl => ADP + 1,2-didodecanoyl-sn-glycerol 3-phosphate | cytosol | 2.7.1.107 | - | -
Phosphatidate phosphatase (n-C18:1) | H2O + 1,2-dioctadec-11-enoyl-sn-glycerol 3-phosphate => Phosphate + H+ + 1,2-Diacyl-sn-glycerol dioctadec-11-enoyl | cytosol | 3.1.3.4 | - | -
diacylglycerol kinase (n-C18:1) | ATP + 1,2-Diacyl-sn-glycerol dioctadec-11-enoyl => ADP + 1,2-dioctadec-11-enoyl-sn-glycerol 3-phosphate | cytosol | 2.7.1.107 | - | -
fatty-acyl-ACP hydrolase | H2O + Octadecenoyl-ACP => H+ + ACP + octadecenoate | cytosol | 3.1.2.14 | - | -
Phosphatidate phosphatase (n-C16:1) | H2O + 1,2-dihexadec-9-enoyl-sn-glycerol 3-phosphate => Phosphate + H+ + 1,2-Diacyl-sn-glycerol dihexadec-9-enoyl | cytosol | 3.1.3.4 | - | -
diacylglycerol kinase (n-C16:1) | ATP + 1,2-Diacyl-sn-glycerol dihexadec-9-enoyl => ADP + 1,2-dihexadec-9-enoyl-sn-glycerol 3-phosphate | cytosol | 2.7.1.107 | - | -
fatty-acyl-ACP hydrolase | H2O + Hexadecenoyl-ACP => H+ + ACP + hexadecenoate | cytosol | 3.1.2.14 | - | -
Phosphatidate phosphatase (n-C14:1) | H2O + 1,2-ditetradec-7-enoyl-sn-glycerol 3-phosphate => Phosphate + H+ + 1,2-Diacyl-sn-glycerol ditetradec-7-enoyl | cytosol | 3.1.3.4 | - | -
diacylglycerol kinase (n-C14:1) | ATP + 1,2-Diacyl-sn-glycerol ditetradec-7-enoyl => ADP + 1,2-ditetradec-7-enoyl-sn-glycerol 3-phosphate | cytosol | 2.7.1.107 | - | -
fatty-acyl-ACP hydrolase | H2O + Tetradecenoyl-ACP => H+ + ACP + tetradecenoate | cytosol | 3.1.2.14 | - | -
Lysophospholipase L1 (2-acylglycerophosphotidate, n-C14:0) (periplasm) | H2O + 1-tetradecanoyl-sn-glycerol 3-phosphate => H+ + Glycerol-3-phosphate + Myristic acid | cytosol | 3.1.1.5 | - | -
2-acyl-glycerophospho-ethanolamine acyltransferase (n-C14:0) | ATP + H+ + Myristic acid + 2-Acyl-sn-glycero-3-phosphoethanolamine tetradecanoyl => PPi + AMP + phosphatidylethanolamine ditetradecanoyl | cytosol | 2.3.1.40 | - | -
2-acyl-glycerophospho-glycerol acyltransferase (n-C14:0) | ATP + H+ + Myristic acid + 2-Acyl-sn-glycero-3-phosphoglycerol tetradecanoyl => PPi + AMP + Phosphatidylglycerol ditetradecanoyl | cytosol | 2.3.1.40 | - | -
myristoyl-1-acylglycerol-3-phosphate O-acyltransferase | Myristoyl-CoA + 1-tetradecanoyl-sn-glycerol 3-phosphate => CoA + 1,2-ditetradecanoyl-sn-glycerol 3-phosphate | cytosol | 2.3.1.51 | - | -
Phosphatidate phosphatase (n-C14:0) | H2O + 1,2-ditetradecanoyl-sn-glycerol 3-phosphate => Phosphate + H+ + 1,2-Diacyl-sn-glycerol ditetradecanoyl | cytosol | 3.1.3.4 | - | -
diacylglycerol kinase (n-C14:0) | ATP + 1,2-Diacyl-sn-glycerol ditetradecanoyl => ADP + 1,2-ditetradecanoyl-sn-glycerol 3-phosphate | cytosol | 2.7.1.107 | - | -
Lysophospholipase L1 (2-acylglycerophosphotidate, n-C12:0) (periplasm) | H2O + 1-dodecanoyl-sn-glycerol 3-phosphate => H+ + Glycerol-3-phosphate + ddca | cytosol | 3.1.1.5 | - | -
2-acyl-glycerophospho-ethanolamine acyltransferase (n-C12:0) | ATP + H+ + ddca + 2-Acyl-sn-glycero-3-phosphoethanolamine dodecanoyl => PPi + AMP + phosphatidylethanolamine didodecanoyl | cytosol | 2.3.1.40 | - | -
2-acyl-glycerophospho-glycerol acyltransferase (n-C12:0) | ATP + H+ + ddca + 2-Acyl-sn-glycero-3-phosphoglycerol dodecanoyl => PPi + AMP + Phosphatidylglycerol didodecanoyl | cytosol | 2.3.1.40 | - | -
fatty-acid-CoA ligase (dodecanoate transport via vectoral Co-A coupling) | ATP + CoA + H+ + ddca => PPi + AMP + Lauroyl-CoA | cytosol | 6.2.1.3 | - | -
2-Methyl-3-oxopropanoate:NAD+ oxidoreductase (CoA-propanoylating) | NAD + CoA + 3-Oxo-2-methylpropanoate => NADH + CO2 + Propionyl-CoA | cytosol | 1.2.1.27 | - | -
Glycerone phosphate phosphohydrolase (alkaline optimum) | H2O + Glycerone-phosphate => Phosphate + H+ + Glycerone | cytosol | 3.1.3.1 | - | -
Dethiobiotin:sulfur sulfurtransferase | 2 S + Dethiobiotin => BIOT + H2S | cytosol | 2.8.1.6 | - | -
Biotin:apo-[acetyl-CoA:carbondioxide ligase (ADP-forming)] ligase | ATP + H+ + BIOT + Apo-[acetyl-CoA carboxylase] => PPi + AMP + Holo-[acetyl-CoA carboxylase] | cytosol | 6.3.4.15 | - | -
protein N6-(octanoyl)lysine:sulfur sulfurtransferase | 2 S-Adenosyl-L-methionine + 2 H2S + Protein N6-(octanoyl)lysine => 2 L-Methionine + 2 5'-Deoxyadenosine + Protein N6-(lipoyl)lysine | cytosol | 2.8.1.8 | - | -
Formate acetyltransferase-glycine | S-Adenosyl-L-methionine + Dihydroflavodoxin + [Formate C-acetyltransferase]-glycine <=> L-Methionine + 5'-Deoxyadenosine + Flavodoxin semiquinone + [Formate C-acetyltransferase]-glycin-2-yl radical | cytosol | 1.97.1.4 | - | -
Aminotransferase | L-Methionine + 3MOP <=> L-Isoleucine + 4-methylthio 2-oxobutyrate | cytosol | - | - | -
sn-Glycero-3-phospho-1-inositol glycerophosphohydrolase | H2O + sn-glycero-3-Phospho-1-inositol => Glycerol-3-phosphate + L-Inositol | cytosol | 3.1.4.44, 3.1.4.46 | - | -
Phenol sulfate sulfohydrolase | H2O + Arylsulfate => Sulfate + H+ + Phenol | cytosol | 3.1.6.1 | - | -
Sulfate adenyltransferase | H2O + ATP + GTP + Sulfate => Phosphate + PPi + GDP + APS | cytosol | 2.7.7.4 | - | -
S-(5-deoxy-D-ribos-5-yl)-L-homocysteine homocysteine-lyase | H2O + S-Ribosylhomocysteine => D-Ribose + Homocysteine | cytosol | 4.4.1.21 | - | -
N-D-ribosylpurine ribohydrolase | H2O + Nebularine <=> D-Ribose + Purine | cytosol | 3.2.2.1 | - | -
Purine nucleoside:orthophosphate ribosyltransferase | Phosphate + H+ + Nebularine <=> Purine + Ribose 1-phosphate | cytosol | 2.4.2.1 | - | -
citrate hydro-lyase | Citrate <=> Isocitrate | cytosol | 4.2.1.3 | - | -
Carbamoyl-phosphate:putrescine carbamoyltransferase | Putrescine + Carbamoylphosphate => Phosphate + 2 H+ + N-Carbamoylputrescine | cytosol | 2.1.3.6 | - | -
Lactose 6-phosphate galactohydrolase | H2O + Lactose-6-phosphate => Phosphate + H+ + LACT | cytosol | 3.2.1.23 | - | -
Lactose galactohydrolase | H2O + LACT => D-Glucose + Galactose | cytosol | 3.2.1.108, 3.2.1.23 | - | -
Amylomaltase (maltohexaose) | Maltose + Maltohexaose <=> D-Glucose + Maltoheptaose | cytosol | 2.4.1.25 | - | -
Glucokinase | ATP + D-Glucose => ADP + beta-D-Glucose 6-phosphate | cytosol | 2.7.1.2 | - | -
beta-glucosidase (methyl-alpha-D-glucoside) | H2O + alpha-Methyl-D-glucoside <=> D-Glucose + Methanol | cytosol | 3.2.1.21 | - | -
beta-glucosidase | H2O + beta-Methylglucoside <=> D-Glucose + Methanol | cytosol | 3.2.1.21 | - | -
Hydorogen-peroxide:hydrogen-peroxide oxidoreductase | H2O2 + Methanol => 2 H2O + Formaldehyde | cytosol | 1.11.1.6, 1.11.1.7 | - | -
Protein-L-glutamate-O4-methyl-ester acylhydrolase | H2O + Protein glutamate methyl ester <=> H+ + Methanol + Protein glutamate | cytosol | 3.1.1.61 | - | -
S-Adenosyl-L-methionine:protein-L-glutamate O-methyltransferase | S-Adenosyl-L-methionine + Protein glutamate => S-Adenosyl-homocysteine + Protein glutamate methyl ester | cytosol | 2.1.1.80 | - | -
aldose-1-epimerase | beta D-Galactose <=> Galactose | cytosol | 5.1.3.3 | - | -
butanoate:NAD+ delta2-oxidoreductase | NADH + H+ + 2-Butenoate => NAD + Butyrate | cytosol | 1.3.1.31 | - | -
4-hydroxybutyrate CoA transferase | Butyryl-CoA + 4-Hydroxybutanoate <=> Butyrate + 4-Hydroxybutyryl-CoA | cytosol | - | - | -
N-Sulfo-D-glucosamine sulfohydrolase | H2O + N-Sulfo-D-glucosamine => Sulfate + GLUM | cytosol | 3.10.1.1 | - | -
3-Hydroxy-2-methylpropanoate:NAD+ oxidoreductase | NADH + H+ + 3-Oxo-2-methylpropanoate => NAD + 3-Hydroxyisobutyrate | cytosol | 1.1.1.31, 1.1.1.35 | - | -
succinyl-CoA:3-hydroxy-3-methylglutarate CoA-transferase | Succinyl-CoA + Meglutol <=> Succinate + HMG-CoA | cytosol | 2.8.3.13 | - | -
Pyrimidine-5'-nucleotide phosphoribo(deoxyribo)hydrolase | H2O + Pyrimidine 5'-nucleotide => 3 H+ + ribose-5-phosphate + Pyrimidine | cytosol | 3.2.2.10 | - | -
N-D-Ribosylpyrimidine ribohydrolase | H2O + N-D-Ribosylpyrimidine => H+ + D-Ribose + Pyrimidine | cytosol | 3.2.2.8 | - | -
Shikimate:NADP+ 5-oxidoreductase | NADPH + H+ + 5-Dehydroshikimate => NADP + Shikimate | cytosol | 1.1.1.25 | - | -
Allantoin amidohydrolase | H2O + Allantoin => H+ + Allantoate | cytosol | 3.5.2.5 | - | -
allantoate amidohydrolase | 2 H2O + 2 H+ + Allantoate => CO2 + 2 NH3 + Ureidoglycolate | cytosol | 3.5.3.9 | - | -
Hydorogen-peroxide:hydrogen-peroxide oxidoreductase | 3 O2 + 2 3-Hydroxyanthranilate => 3 H2O2 + Cinnavalininate | cytosol | 1.11.1.6 | - | -
D-O-Phosphoserine phosphohydrolase | H2O + D-O-Phosphoserine => Phosphate + H+ + D-Serine | cytosol | 3.1.3.3 | - | -
2-Propyn-1-al:NAD+ oxidoreductase | H2O + NAD + 2-Propyn-1-al => NADH + 2 H+ + Propynoate | cytosol | 1.2.1.3 | - | -
dTDPglucose 4-epimerase | dTDPglucose <=> dTDP-galactose | cytosol | 5.1.3.2 | - | -
2-Acetolactate methylmutase | 2-Oxo-3-hydroxyisovalerate => ALCTT | cytosol | 5.4.99.3, 1.1.1.86 | - | -
3'-Ribonucleotide phosphohydrolase | H2O + 3'-Ribonucleotide => Phosphate + H+ + Ribonucleoside | cytosol | 3.1.3.6 | - | -
(2R,3S)-2,3-dimethylmalate hydro-lyase (dimethylmaleate-forming) | (2R,3S)-2,3-Dimethylmalate <=> H2O + Dimethylmaleic acid | cytosol | 4.2.1.85 | - | -
rxn02260 | ADP + Phosphate + 3-Hydroxypropanoyl-CoA <=> ATP + CoA + Hydracrylic acid | cytosol | 3.1.2.4, 6.2.1.- | - | -
rxn02425 | H2O + L-methylmalonyl-CoA => CoA + H+ + Methylmalonate | cytosol | - | - | -
Nucleoside-2',3'-cyclic-phosphate 3'-nucleotidohydrolase | H2O + 2',3'-Cyclic nucleotide => Nucleoside 3'-phosphate | cytosol | 3.1.4.16 | - | -
Galactosylglycerol galactohydrolase | H2O + Galactosylglycerol => Glycerol + Galactose | cytosol | 3.2.1.23 | - | -
(S,S)-Butane-2,3-diol:NAD+ oxidoreductase | NAD + (S,S)-2,3-Butanediol <=> NADH + H+ + (S)-Acetoin | cytosol | 1.1.1.76 | - | -
Digalactosylceramide galactohydrolase | H2O + Digalactosylceramide => Galactose + Cerebroside | cytosol | 3.2.1.22 | - | -
N-Acetylmuramoyl-Ala amidohydrolase | H2O + N-Acetylmuramoyl-Ala <=> L-Alanine + N-Acetyl-D-muramoate | cytosol | 3.5.1.28 | - | -
N-Acetylmuramoyl-Ala amidohydrolase | H2O + N-Acetylmuramoyl-Ala <=> L-Alanine + N-Acetylmuramate | cytosol | 3.5.1.28 | - | -
O-Succinylbenzoyl-CoA 1,4-dihydroxy-2-naphthoate-lyase | Succinylbenzoyl-CoA => CoA + 1-4-Dihydroxy-2-naphthoate | cytosol | 4.1.3.36 | - | -
Trihexosylceramide N-acetylhexosaminohydrolase | H2O + Globoside => N-Acetyl-D-chondrosamine + Trihexosylceramide | cytosol | 3.2.1.52 | - | -
3-Phospho-D-erythronate hydro-lyase | 3-Phospho-D-erythronate <=> H2O + Phosphoenol-4-deoxy-3-tetrulosonate | cytosol | 4.2.1.11 | - | -
(S)-4-Amino-5-oxopentanoate:NADP+ 5-oxidoreductase | NADP + Phosphate + L-Glutamate1-semialdehyde <=> NADPH + L-Glutamyl 1-phosphate | cytosol | 1.2.1.41 | - | -
Androstan-3alpha,17beta-diol:NAD+ oxidoreductase | NADH + H+ + Androstanolone => NAD + Androstan-3alpha,17beta-diol | cytosol | 1.1.1.53 | - | -
1-(1-Alkenyl)-sn-glycero-3-phosphocholine acylhydrolase | H2O + 1-Alkenylglycerophosphocholine => H+ + Glycerophosphocholine + Alkenate | cytosol | 3.1.1.5 | - | -
UDPgalactose:beta-D-galactosyl-1,4-N-acetyl-D-glucosamine | UDP-galactose + N-Acetyllactosamine <=> UDP + alpha-D-Galactosyl-1,3-beta-D-galactosyl-1,4-N-acetyl-D-glucosamine | cytosol | 2.4.1.87 | - | -
UDPgalactose:beta-D-galactosyl-beta-1,4-N-acetyl-D-glucosaminyl- | UDP-galactose + beta-D-Galactosyl-beta-1,4-N-acetyl-D-glucosaminylglycopeptide <=> UDP + alpha-D-Galactosyl-1,3-D-galactosylbeta-1,4-N-acetyglucosaminyl- glycopeptide | cytosol | 2.4.1.87 | - | -
ATP:L-methione S-adenosyltransferase | H2O + ATP + Selenomethionine <=> Phosphate + PPi + Se-Adenosylselenomethionine | cytosol | 2.5.1.6 | - | -
dTDP-6-deoxy-L-mannose:NADP+ 4-oxidoreductase | NADPH + H+ + GDP-4-oxo-L-rhamnose => NADP + GDP-L-rhamnose | cytosol | 1.1.1.133 | - | -
rxn03282 | NAD + 5beta-Cholestane-3alpha,7alpha,26-triol <=> NADH + H+ + 3alpha,7alpha-Dihydroxy-5beta-cholestan-26-al | cytosol | 1.1.1.1 | - | -
3alpha,7alpha-Dihydroxy-5beta-cholestan-26-al:NAD+ oxidoreductase | H2O + NAD + 3alpha,7alpha-Dihydroxy-5beta-cholestan-26-al => NADH + 2 H+ + 3alpha,7alpha-Dihydroxy-5beta-cholestanate | cytosol | 1.2.1.3 | - | -
Selenocystathionine Lysteine-lyase (deaminating) | H2O + Selenocystathionine <=> NH3 + 2-Oxobutyrate + Selenocysteine | cytosol | 4.4.1.1 | - | -
Se-Adenosylselenohomocysteine hydrolase | H2O + Se-Adenosylselenohomocysteine <=> Adenosine + Selenohomocysteine | cytosol | 3.3.1.1 | - | -
Bilirubin beta-diglucuronide glucuronosohydrolase | 2 H2O + 4 H+ + Bilirubin-bisglucuronoside => 2 Glucuronate + D-Urobilinogen | cytosol | 3.2.1.31 | - | -
Bilirubin beta-diglucuronide glucuronosohydrolase | 2 H2O + 6 H+ + Bilirubin-bisglucuronoside + Donor <=> 2 Glucuronate + D-Urobilinogen + Oxidized donor | cytosol | 1.-.-.-, 3.2.1.31 | - | -
Undecaprenyl-diphospho-N-acetylmuramoyl-(N-acetylglucosamine)- | ATP + NH3 + Undecaprenyl-diphospho-N-acetylmuramoyl--N-acetylglucosamine-L-ala-D-glu-meso-2-6-diaminopimeloyl-D-ala-D-ala => ADP + Phosphate + H+ + Undecaprenyl-diphospho-N-acetylmuramoyl-(N-acetylglucosamine)-L-alanyl-D-glutaminyl-meso-2,6-diaminopimeloyl-D-alanyl-D-alanine | cytosol | 6.3.1.2 | - | -
Gal-beta1->3GalNAc-beta1->4Gal-beta1->4Glc-beta1->1'Cer | H2O + GA1 => Galactose + GA2 | cytosol | 3.2.1.23 | - | -
beta-D-Galactosyl-1,4-beta-D-glucosylceramide | H2O + GA2 => N-Acetyl-D-chondrosamine + LacCer | cytosol | 3.2.1.52 | - | -
Acylneuraminyl hydrolase | H2O + GQ1 => Neu5Ac + GT1b | cytosol | 3.2.1.18 | - | -
rxn03467 | H2O + GT1b => Neu5Ac + GD1b | cytosol | 3.2.1.18 | - | -
Mercaptoethanol:cyanide sulfurtransferase | HCN + Thioglycol <=> H+ + Ethanol + Thiocyanate | cytosol | 2.8.1.2 | - | -
rxn03548 | trans-3-Chloro-2-propene-1-ol => 2 H+ + 3-Chloroallyl aldehyde | cytosol | 1.1.1.1 | - | -
ADPglucose:sn-glycerol-3-phosphate 2-beta-D-glucosyltransferase | H2O + 3-Chloroallyl aldehyde => 3 H+ + cis-3-Chloroacrylic acid | cytosol | 1.2.1.3 | - | -
rxn03549 | cis-3-Chloro-2-propene-1-ol => 2 H+ + 3-Chloroallyl aldehyde | cytosol | 1.1.1.1 | - | -
Methylmalonyl-CoA carboxy-lyase | H+ + Methylmalonyl-CoA => CO2 + Propionyl-CoA | cytosol | 4.1.1.9 | - | -
trans-hexaprenyltranstransferase | Isopentenyldiphosphate + all-trans-Hexaprenyl diphosphate => PPi + all-trans-Heptaprenyl diphosphate | cytosol | 2.5.1.30 | - | -
rxn12008 | Isopentenyldiphosphate + all-trans-Heptaprenyl diphosphate => PPi + Farnesylfarnesylgeraniol | cytosol | 2.5.1.- | - | -
(E)-octaprenyl-diphosphate:isopentenyl-diphosphate | Isopentenyldiphosphate + Farnesylfarnesylgeraniol => PPi + Solanesyl diphosphate | cytosol | 2.5.1.11 | - | -
(E)-nonaprenyl-diphosphate:isopentenyl-diphosphatenonaprenyltranstransferase | Isopentenyldiphosphate + Solanesyl diphosphate => PPi + all trans Decaprenyl diphosphate | cytosol | 2.5.1.- | - | -
di-trans,poly-cis-decaprenyl-diphosphate:isopentenyl-diphosphate | Isopentenyldiphosphate + all trans Decaprenyl diphosphate => PPi + Bactoprenyl diphosphate | cytosol | 2.5.1.31 | - | -
murein polymerizing transglycosylase 2 (three linked units) | Undecaprenyl-diphospho-N-acetylmuramoyl--N-acetylglucosamine-L-ala-D-glu-meso-2-6-diaminopimeloyl-D-ala-D-ala + two linked disacharide pentapeptide murein units (uncrosslinked, middle of chain) <=> Bactoprenyl diphosphate + three linked disacharide pentapeptide murein units (uncrosslinked, middle of chain) | cytosol | - | - | -
murein crosslinking transpeptidase 1A:(A2pm->D-ala) (periplasm) | three linked disacharide pentapeptide murein units (uncrosslinked, middle of chain) <=> 2 D-Alanine + three disacharide linked murein units (pentapeptide crosslinked tetrapeptide (A2pm->D-ala) tetrapeptide corsslinked tetrapeptide (A2pm->D-ala)) (middle of chain) | cytosol | - | - | -
D-alanine:oxygen oxidoreductase (deaminating) | H2O + O2 + D-Alanine => NH3 + Pyruvate + H2O2 | cytosol | 1.4.3.3, 1.4.3.19 | - | -
murein D,D-carboxypeptidase (murein5px4p) (periplasm) | H2O + two disacharide linked murein units, pentapeptide crosslinked tetrapeptide (A2pm->D-ala) (middle of chain) <=> D-Alanine + two disacharide linked murein units, tetrapeptide corsslinked tetrapeptide (A2pm->D-ala) (middle of chain) | cytosol | 3.4.16.4 | - | -
murein D,D-carboxypeptidase (murein5px4px4p) (periplasm) | H2O + three disacharide linked murein units (pentapeptide crosslinked tetrapeptide (A2pm->D-ala) tetrapeptide corsslinked tetrapeptide (A2pm->D-ala)) (middle of chain) <=> D-Alanine + three disacharide linked murein units (tetrapeptide crosslinked tetrapeptide (A2pm->D-ala) & tetrapeptide corsslinked tetrapeptide (A2pm->D-ala)) (middle of chain) | cytosol | 3.4.16.4 | - | -
murein D,D-carboxypeptidase (murein5p5p) (periplasm) | H2O + two linked disacharide pentapeptide murein units (uncrosslinked, middle of chain) <=> D-Alanine + two linked disacharide pentapeptide and tetrapeptide murein units (uncrosslinked, middle of chain) | cytosol | 3.4.16.4 | - | -
murein D,D-carboxypeptidase (murein5p4p) (periplasm) | H2O + two linked disacharide pentapeptide and tetrapeptide murein units (uncrosslinked, middle of chain) <=> D-Alanine + two linked disacharide tetrapeptide murein units (uncrosslinked, middle of chain) | cytosol | 3.4.16.4 | - | -
murein D,D-carboxypeptidase (murein5p3p) (periplasm) | H2O + two linked disacharide pentapeptide and tripeptide murein units (uncrosslinked, middle of chain) <=> D-Alanine + two linked disacharide tetrapeptide and tripeptide murein units (uncrosslinked, middle of chain) | cytosol | 3.4.16.4 | - | -
murein L,D-carboxypeptidase (murein4p4p) (periplasm) | H2O + two linked disacharide tetrapeptide murein units (uncrosslinked, middle of chain) <=> D-Alanine + two linked disacharide tetrapeptide and tripeptide murein units (uncrosslinked, middle of chain) | cytosol | 3.4.17.13 | - | -
murein L,D-carboxypeptidase (murein4p3p) (periplasm) | H2O + two linked disacharide tetrapeptide and tripeptide murein units (uncrosslinked, middle of chain) <=> D-Alanine + two linked disacharide tripeptide murein units (uncrosslinked, middle of chain) | cytosol | 3.4.17.13 | - | -
murein D,D-endopeptidase (murein5px4p) (periplasm) | H2O + two disacharide linked murein units, pentapeptide crosslinked tetrapeptide (A2pm->D-ala) (middle of chain) <=> two linked disacharide pentapeptide and tetrapeptide murein units (uncrosslinked, middle of chain) | cytosol | - | - | -
ATP:5-dehydro-2-deoxy-D-gluconate 6-phosphotransferase | ATP + DKH <=> ADP + DKHP | cytosol | 2.7.1.92 | - | -
nitric oxide, NAD(P)H2:oxygen oxidoreductase | NADH + 2 O2 + 2 NO => NAD + H+ + 2 Nitrate | cytosol | 1.14.12.17 | - | -
Nitrite:(acceptor) oxidoreductase | 2 H+ + 2 Cytochrome c2+ + Nitrate => H2O + Nitrite + 2 Cytochrome c3+ | cytosol | 1.7.99.4 | - | -
Thiosulfate:ferricytochrome-c oxidoreductase | 2 Cytochrome c3+ + 2 H2S2O3 => 2 Cytochrome c2+ + Tetrathionate | cytosol | 1.8.2.2 | - | -
Ferrocytochrome-c:hydrogen-peroxide oxidoreductase | H2O2 + 2 H+ + 2 Cytochrome c2+ => 2 H2O + 2 Cytochrome c3+ | cytosol | 1.11.1.5 | - | -
AMP,sulfite:(acceptor) oxidoreductase | AMP + Cytochrome c3+ + Selenite => 2 H+ + Cytochrome c2+ + Adenylylselenate | cytosol | 1.8.99.2 | - | -
AMP,sulfite:(acceptor) oxidoreductase | 2 Cytochrome c2+ + Adenylylselenate => AMP + 2 Cytochrome c3+ + Selenite | cytosol | 1.8.99.2 | - | -
nitric oxide, NADPH2:oxygen oxidoreductase | NADPH + 2 O2 + 2 NO => NADP + H+ + 2 Nitrate | cytosol | 1.14.12.17 | - | -
S-adenosyl-L-methionine:(E)-prop-1-ene-1,2,3-tricarboxylate | S-Adenosyl-L-methionine + trans-Aconitate => S-Adenosyl-homocysteine + (E)-3-(Methoxycarbonyl)pent-2-enedioate | cytosol | 2.1.1.144 | - | -
N-ethylglycine:oxygen oxidoreductase (deaminating) | H2O + O2 + N-Ethylglycine => H2O2 + Glyoxalate + Ethylamine | cytosol | 1.4.3.19 | - | -
L-iditol:NAD+ 2-oxidoreductase | NADH + H+ + L-Sorbose => NAD + L-Iditol | cytosol | 1.1.1.14 | - | -
5'-ribonucleotide phosphohydrolase | H2O + 5'-Ribonucleotide => Phosphate + H+ + Ribonucleoside | cytosol | 3.1.3.5 | - | -
D-glucitol:NADP+ oxidoreductase | NADPH + H+ + L-Sorbose => NADP + Sorbitol | cytosol | 1.1.1.289 | - | -
FACOAL140(ISO) | ATP + CoA + H+ + fa1 => PPi + AMP + fa1coa | cytosol | 6.2.1.3 | - | -
FACOAL150(anteiso) | ATP + CoA + H+ + fa4 => PPi + AMP + fa4coa | cytosol | 6.2.1.3 | - | -
FACOAL150(ISO) | ATP + CoA + H+ + fa3 => PPi + AMP + fa3coa | cytosol | 6.2.1.3 | - | -
FACOAL160(ISO) | ATP + CoA + H+ + fa6 => PPi + AMP + fa6coa | cytosol | 6.2.1.3 | - | -
FACOAL170(anteiso) | ATP + CoA + H+ + fa12 => PPi + AMP + fa12coa | cytosol | 6.2.1.3 | - | -
FACOAL170(ISO) | ATP + CoA + H+ + fa11 => PPi + AMP + fa11coa | cytosol | 6.2.1.3 | - | -
Chloride:hydrogen-peroxide oxidoreductase | H2O2 + 2 Cl- + 2 RH <=> 2 H2O + 2 RCl | cytosol | 1.11.1.10 | - | -
chloride:hydrogen-peroxide oxidoreductase | H2O2 + Cl- + RH <=> 2 H2O + RCl | cytosol | 1.11.1.10 | - | -
Acyl-CoA hydrolase | H2O + Acyl-CoA => CoA + Carboxylic acid + H+ | cytosol | 3.1.2.18, 3.1.2.19, 3.1.2.20 | - | -
3-Acylpyruvate acylhydrolase | H2O + 3-Acylpyruvate => Pyruvate + Carboxylic acid + H+ | cytosol | 3.7.1.5 | - | -
Secondary_alcohol:NAD+ oxidoreductase | NADH + H+ + Ketone => NAD + Secondary alcohol | cytosol | 1.1.1.1 | - | -
Orthophosphoric-monoester phosphohydrolase (alkaline optimum) | H2O + Phosphate monoester => Phosphate + Alcohol + H+ | cytosol | 3.1.3.1, 3.1.3.2 | - | -
Carboxylic-ester hydrolase | H2O + Carboxylic ester => Carboxylic acid + Alcohol + H+ | cytosol | 3.1.1.1 | - | -
Dethiobiotin:sulfur sulfurtransferase | 2 S-Adenosyl-L-methionine + S + Dethiobiotin => 2 L-Methionine + BIOT + 2 5'-Deoxyadenosine | cytosol | 2.8.1.6 | - | -
L-Histidinal:NAD+ oxidoreductase | 2 NADH + H+ + L-Histidine => H2O + 2 NAD + L-Histidinal | cytosol | 1.1.1.23 | - | -
2-Lysophosphatidylcholine acylhydrolase | 2 H2O + Lecithin => 2 Carboxylic acid + 2 H+ + Glycerophosphocholine | cytosol | 3.1.1.5 | - | -